One subsystem of AGORA2 Staphylococcus aureus M0330, a genome-scale metabolic model of Staphylococcus aureus M0330, version 2.01: 67 reactions and 30 genes.

1. 2,3-Cyclic UMP 3-nucleotidohydrolase, EC 3.1.4.16
   2,3-cyclic UMP(1-) + H2O → 3-UMP(2-) + H+  (cytosol)
   Genes: SYM_RS12090 or SYM_RS07920

2. 2,3-Cyclic CMP 3-nucleotidohydrolase, EC 3.1.4.16
   2,3-Cyclic CMP + H2O → 3-cmp + H+  (cytosol)
   Genes: SYM_RS07920 or SYM_RS12090

3. 2,3-Cyclic AMP 3-nucleotidohydrolase, EC 3.1.4.16
   2,3-Cyclic AMP + H2O → 3-AMP(2-) + H+  (cytosol)
   Genes: SYM_RS07920 or SYM_RS12090

4. 2,3-Cyclic GMP 3-nucleotidohydrolase, EC 3.1.4.16
   2,3-Cyclic GMP + H2O → 3-GMP + H+  (cytosol)
   Genes: SYM_RS12090 or SYM_RS07920

5. Adenylate Kinase, EC 2.7.4.3
   AMP + ATP ⇌ 2 ADP  (cytosol)
   Genes: 1157023.3.174_17.peg

6. adenylate kinase (Inorganic triphosphate), EC 2.7.4.3
   AMP + triphosphate(5-) ⇌ ADP + Diphosphate  (cytosol)
   Genes: SYM_RS04885

7. Adentylate Kinase (GTP), EC 2.7.4.10, 2.7.4.4
   AMP + GTP ⇌ ADP + GDP  (cytosol)
   Genes: 1157023.3.174_17.peg

8. Adenylate Cyclase, EC 4.6.1.1
   ATP → 3,5-cyclic AMP(1-) + Diphosphate  (cytosol)
   Genes: SYM_RS11990 or SYM_RS11990

9. ADPribose Diphosphatase, EC 3.6.1.13
   ADPribose + H2O → AMP + 2 H+ + alpha-D-Ribose 5-phosphate  (cytosol)
   Genes: SYM_RS14435

10. 3, 5-Bisphosphate Nucleotidase, EC 3.1.3.7, 3.1.3.97
   H2O + adenosine 3,5-bismonophosphate(4-) → AMP + phosphate  (cytosol)

11. ATPcytidine 5-Phosphotransferase, EC 2.7.1.213, 2.7.1.48
   ATP + Cytidine → ADP + CMP + H+  (cytosol)
   Genes: SYM_RS14985

12. cytidine kinase (GTP), EC 2.7.1.213, 2.7.1.48
   Cytidine + GTP → CMP + GDP + H+  (cytosol)
   Genes: SYM_RS14985

13. Cytidylate Kinase (CMP), EC 2.7.4.14, 2.7.4.25
   ATP + CMP ⇌ ADP + CDP  (cytosol)
   Genes: SYM_RS14325

14. adenylate kinase (CTP)
   AMP + CTP ⇌ ADP + CDP  (cytosol)
   Genes: 1157023.3.174_17.peg

15. Nucleoside-Diphosphate Kinase (ATP:CDP), EC 2.7.4.6
   ATP + CDP ⇌ ADP + CTP  (cytosol)
   Genes: SYM_RS14285

16. ribonucleoside-triphosphate reductase (CTP), EC 1.17.4.2
   CTP + Reduced thioredoxin → dCTP + H2O + Oxidized thioredoxin  (cytosol)
   Genes: SYM_RS06795

17. adenylate kinase (dCTP)
   AMP + dCTP ⇌ ADP + dCDP  (cytosol)
   Genes: 1157023.3.174_17.peg

18. Cytidylate Kinase (dCMP), EC 2.7.4.13, 2.7.4.14, 2.7.4.25
   ATP + dCMP ⇌ ADP + dCDP  (cytosol)
   Genes: SYM_RS14325

19. Nucleoside-Diphosphate Kinase (ATP:dCDP), EC 2.7.4.6
   ATP + dCDP ⇌ ADP + dCTP  (cytosol)
   Genes: SYM_RS14285

20. Ribonucleoside-Diphosphate Reductase (CDP), EC 1.17.4.1
   CDP + Reduced thioredoxin → dCDP + H2O + Oxidized thioredoxin  (cytosol)
   Genes: SYM_RS10760 and SYM_RS10755 and SYM_RS10765

21. Deoxyuridine Kinase (ATP:Deoxyuridine), EC 2.7.1.145, 2.7.1.21
   ATP + Deoxyuridine → ADP + dUMP + H+  (cytosol)
   Genes: SYM_RS04345

22. Thymidylate Synthase, EC 2.1.1.45
   dUMP + 5,10-Methylenetetrahydrofolate → 7,8-Dihydrofolate + dTMP  (cytosol)
   Genes: 1157023.3.2016_20.peg

23. DTMP Kinase, EC 2.7.4.12, 2.7.4.13, 2.7.4.9
   ATP + dTMP → ADP + dTDP  (cytosol)
   Genes: SYM_RS09450

24. adenylate kinase (dTTP)
   AMP + dTTP ⇌ ADP + dTDP  (cytosol)
   Genes: 1157023.3.174_17.peg

25. Nucleoside-Diphosphate Kinase (ATP:dTDP), EC 2.7.4.6
   ATP + dTDP ⇌ ADP + dTTP  (cytosol)
   Genes: SYM_RS14285

26. Deoxyuridine Phosphorylase, EC 2.4.2.1, 2.4.2.2, 2.4.2.3, 2.4.2.4
   Deoxyuridine + phosphate ⇌ 2-Deoxy-D-ribose 1-phosphate + uracil  (cytosol)
   Genes: (SYM_RS04440 or SYM_RS07875) or SYM_RS04430

27. Inosine hydrolase, EC 3.2.2.8
   H2O + Inosine → Hypoxanthine + D-ribose  (cytosol)
   Genes: SYM_RS08400

28. Nucleoside-Diphosphate Kinase (ATP:GDP), EC 2.7.4.6
   ATP + GDP ⇌ ADP + GTP  (cytosol)
   Genes: SYM_RS14285

29. Nucleoside-Diphosphate Kinase (ATP:UDP), EC 2.7.4.6
   ATP + UDP ⇌ ADP + UTP  (cytosol)
   Genes: 1157023.3.2057_16.peg

30. CTP Synthase (NH3), EC 6.3.4.2
   ATP + Ammonium + UTP → ADP + CTP + 2 H+ + phosphate  (cytosol)
   Genes: SYM_RS04385

31. UTPcytidine 5-phosphotransferase, EC 2.7.1.48
   Cytidine + UTP → CMP + H+ + UDP  (cytosol)
   Genes: SYM_RS14985

32. ribonucleoside-triphosphate reductase (UTP), EC 1.17.4.2
   Reduced thioredoxin + UTP → dUTP + H2O + Oxidized thioredoxin  (cytosol)
   Genes: SYM_RS06795

33. adenylate kinase (dUTP)
   AMP + dUTP ⇌ ADP + dUDP  (cytosol)
   Genes: 1157023.3.174_17.peg

34. Nucleoside-Diphosphate Kinase (ATP:dUDP), EC 2.7.4.6
   ATP + dUDP ⇌ ADP + dUTP  (cytosol)
   Genes: SYM_RS14285

35. Uridine triphosphate:AMP phosphotransferase, EC 2.7.4.10
   AMP + UTP ⇌ ADP + UDP  (cytosol)
   Genes: 1157023.3.174_17.peg

36. 5-Nucleotidase (AMP), EC 3.1.3.5
   AMP + H2O → Adenosine + phosphate  (cytosol)
   Genes: SYM_RS07395

37. Purine-Nucleoside Phosphorylase (Adenosine), EC 2.4.2.1
   Adenosine + phosphate ⇌ Adenine + alpha-D-Ribose 1-phosphate  (cytosol)
   Genes: SYM_RS04440 or SYM_RS07875

38. Purine-Nucleoside Phosphorylase (Xanthosine), EC 2.4.2.-, 2.4.2.1
   phosphate + xanthosine ⇌ alpha-D-Ribose 1-phosphate + Xanthine  (cytosol)
   Genes: SYM_RS04440 or SYM_RS07875

39. Ribonucleoside-Diphosphate Reductase (ADP), EC 1.17.4.1
   ADP + Reduced thioredoxin → dADP + H2O + Oxidized thioredoxin  (cytosol)
   Genes: SYM_RS10760 and SYM_RS10765 and SYM_RS10755

40. adenylate kinase (dATP)
   AMP + dATP ⇌ ADP + dADP  (cytosol)
   Genes: 1157023.3.174_17.peg

41. guanylate kinase (GMPdATP), EC 2.7.4.8
   dATP + GMP ⇌ dADP + GDP  (cytosol)
   Genes: SYM_RS13005

42. Nucleoside-Diphosphate Kinase (ATP:dADP), EC 2.7.4.6
   ATP + dADP ⇌ ADP + dATP  (cytosol)
   Genes: SYM_RS14285

43. ATP:AMP Phosphotransferase Ec:2.7.4.11
   ATP + dAMP(2-) ⇌ ADP + dADP  (cytosol)
   Genes: SYM_RS04885

44. Ribonucleoside-Diphosphate Reductase (GDP), EC 1.17.4.1
   GDP + Reduced thioredoxin → dGDP + H2O + Oxidized thioredoxin  (cytosol)
   Genes: SYM_RS10760 and SYM_RS10765 and SYM_RS10755

45. adenylate kinase (dGTP)
   AMP + dGTP ⇌ ADP + dGDP  (cytosol)
   Genes: 1157023.3.174_17.peg

46. Deoxyguanylate Kinase (dGMP:ATP), EC 2.7.4.12, 2.7.4.13, 2.7.4.8
   ATP + dGMP ⇌ ADP + dGDP  (cytosol)
   Genes: SYM_RS13005

47. Nucleoside-Diphosphate Kinase (ATP:dGDP), EC 2.7.4.6
   ATP + dGDP ⇌ ADP + dGTP  (cytosol)
   Genes: SYM_RS14285

48. Ribonucleoside-Diphosphate Reductase (UDP), EC 1.17.4.1
   Reduced thioredoxin + UDP → dUDP + H2O + Oxidized thioredoxin  (cytosol)
   Genes: SYM_RS10755 and SYM_RS10765 and SYM_RS10760

49. ribonucleoside-triphosphate reductase (ATP), EC 1.17.4.2
   ATP + Reduced thioredoxin → dATP + H2O + Oxidized thioredoxin  (cytosol)
   Genes: SYM_RS06795

50. ribonucleoside-triphosphate reductase (GTP), EC 1.17.4.2
   GTP + Reduced thioredoxin → dGTP + H2O + Oxidized thioredoxin  (cytosol)
   Genes: SYM_RS06795

51. Thymidine Kinase (ATP:Thymidine), EC 2.7.1.145, 2.7.1.21
   ATP + Thymidine → ADP + dTMP + H+  (cytosol)
   Genes: SYM_RS04345

52. uridylate kinase (UMP), EC 2.7.4.22
   ATP + UMP → ADP + UDP  (cytosol)

53. Adenylosuccinate Synthase, EC 6.3.4.4
   L-aspartate + GTP + IMP → N6-(1,2-Dicarboxyethyl)-AMP + GDP + 2 H+ + phosphate  (cytosol)
   Genes: 1157023.3.672.peg

54. ITPcytidine 5-phosphotransferase, EC 2.7.4.14
   Cytidine + ITP(3-) → CMP + H+ + IDP(3-)  (cytosol)
   Genes: SYM_RS14325

55. Nucleoside-Diphosphate Kinase (ATP:IDP), EC 2.7.4.6
   ATP + IDP(3-) ⇌ ADP + ITP(3-)  (cytosol)
   Genes: SYM_RS14285

56. Deoxyadenosine Kinase, EC 2.7.1.145, 2.7.1.74, 2.7.1.76
   ATP + 2-deoxyadenosine → ADP + dAMP(2-) + H+  (cytosol)
   Genes: (SYM_RS09900 or SYM_RS09905) and (SYM_RS09905 or SYM_RS09900)

57. 5-Nucleotidase (dAMP), EC 3.1.3.5, 3.1.3.89
   dAMP(2-) + H2O → 2-deoxyadenosine + phosphate  (cytosol)
   Genes: SYM_RS07395

58. Guanylate Kinase (GMP:ATP), EC 2.7.4.8
   ATP + GMP ⇌ ADP + GDP  (cytosol)
   Genes: SYM_RS13005

59. GMP Reductase, EC 1.7.1.7
   GMP + 2 H+ + NADPH → IMP + NADP+ + Ammonium  (cytosol)
   Genes: 1157023.3.1929.peg

60. IMP Dehydrogenase, EC 1.1.1.205
   H2O + IMP + NAD+ → H+ + NADH + Xanthosine 5-phosphate  (cytosol)
   Genes: 1157023.3.1028_21.peg

61. GMP Synthase, EC 6.3.5.2
   ATP + L-glutamine + H2O + Xanthosine 5-phosphate → AMP + L-glutamate + GMP + 2 H+ + Diphosphate  (cytosol)
   Genes: 1157023.3.1027_17.peg

62. 5-Nucleotidase (GMP), EC 3.1.3.5
   GMP + H2O → Guanosine + phosphate  (cytosol)
   Genes: SYM_RS07395

63. Guanosine ribohydrolase, EC 3.2.2.1
   Guanosine + H2O → Guanine + D-ribose  (cytosol)
   Genes: SYM_RS08400

64. 5-Nucleotidase (XMP), EC 3.1.3.5
   H2O + Xanthosine 5-phosphate → phosphate + xanthosine  (cytosol)
   Genes: SYM_RS07395

65. Xanthosine hydrolase, EC 3.2.2.8
   H2O + xanthosine → D-ribose + Xanthine  (cytosol)
   Genes: SYM_RS08400

66. 5-Nucleotidase (dGMP), EC 3.1.3.5, 3.1.3.89
   dGMP + H2O → Deoxyguanosine + phosphate  (cytosol)
   Genes: SYM_RS07395

67. ATP:Deoxyguanosine 5-Phosphotransferase, EC 2.7.1.113
   ATP + Deoxyguanosine → ADP + dGMP + H+  (cytosol)
   Genes: (SYM_RS09905 or SYM_RS09900) and (SYM_RS09905 or SYM_RS09900)

Subsystem: Nucleotide interconversion